Pathway: Sulfur cycle - Molossus molossus (Pallas's mastiff bat)
KEGG pathway mmf01320
Organism: Molossus molossus (Pallas's mastiff bat) (Eukaryotes > Animals > Mammals > Chiroptera)
Projected from a reference pathway through KEGG orthologs, so not all of it need apply to this organism.
Class: Pathway map

Sulfur is one of the six most common chemical elements CHNOPS that constitute living organisms. This map shows a biogeochemical cycle of sulfur compounds and how different microorganisms are responsible for chemical transformations under different environments including atmospheric, hydrospheric and lithospheric environments. Details of chemical reactions and responsible enzymes are shown in map00920 for Sulfur metabolism. Here chemical transformations are represented by KEGG modules, including sulfur reduction from elemental sulfur to hydrogen sulfide by sulfur-reducing bacteria and archaea, sulfide oxidation from hydrogen sulfide to elemental sulfur by sulfur-oxidizing phototrophs, sulfur oxidataion from thiosulfate to sulfate by sulfur-oxidizing chemotrophs, dissimilatory sulfate reduction by sulfate-reducing bacteria and archaea, and assimilatory sulfate reduction by both prokaryotes and eukaryotes excluding animals.

## Reactions
  Sulfate => Adenylyl sulfate. ATP + Sulfate <=> Diphosphate + Adenylyl sulfate (R00529, EC 2.7.7.4). Catalysed by 3'-phosphoadenosine 5'-phosphosulfate synthase: PAPSS2 (118632063), PAPSS1 (118633324).
  Adenylyl sulfate => 3'-Phosphoadenylyl sulfate. ATP + Adenylyl sulfate <=> ADP + 3'-Phosphoadenylyl sulfate (R00509, EC 2.7.1.25). Catalysed by 3'-phosphoadenosine 5'-phosphosulfate synthase: PAPSS2, PAPSS1.
